One subsystem of 119602.564 (emmamglass/PATHGENN), a genome-scale metabolic model of Streptococcus dysgalactiae subsp. equisimilis: 11 reactions and 24 genes.
The model file names no subsystems; reactions are grouped by the subsystem or pathway that their identifiers have in BiGG, VMH, KEGG or MetaCyc, so a group may be only a fragment of its pathway.
The model names genes by KEGG entries, such as sda:GGS_0659. These are probably homologs, not this organism's own genes.

reaction | equation | compartment | EC | gene rule | PMID
Protein-N(pai)-phosphohistidine:sugar N(pai)-phosphotransferase | beta-D-Mannose + Protein N-pros-phosphohistidine <-> D-mannose-6-phosphate + Protein histidine | cytosol | 2.7.1.69 | sda:GGS_0659 or sds:SDEG_0683 or ctyk:CTK_C03120 or sdg:SDE12394_08925 or ssb:SSUBM407_0391 or sds:SDEG_0681 or sdg:SDE12394_06370 or sdg:SDE12394_08935 or lzh:D1B17_12095 or spy:SPy_1739 or spy:SPy_1060 or spz:M5005_Spy0782 | -
D-mannose-6-phosphate aldose-ketose-isomerase | D-mannose-6-phosphate <-> 6-O-phosphonato-beta-D-fructofuranose | cytosol | 5.3.1.8 | sdc:SDSE_1950 or hmc:HYPMC_1759 | -
ATP:D-fructose 6-phosphotransferase | ATP + D-Fructose <-> ADP + H+ + 6-O-phosphonato-beta-D-fructofuranose | cytosol | 2.7.1.1, 2.7.1.4 | sds:SDEG_1870 | -
Protein-N(pai)-phosphohistidine:sugar N(pai)-phosphotransferase | D-Fructose + Protein N-pros-phosphohistidine <-> D-fructose-1-phosphate + Protein histidine | cytosol | 2.7.1.69 | paet:NCTC13378_01994 or sds:SDEG_0813 | -
D-Fructose 1-phosphate D-glyceraldehyde-3-phosphate-lyase | D-fructose-1-phosphate <-> D-Glyceraldehyde + Glycerone-phosphate | cytosol | 4.1.2.13 | sds:SDEG_0336 or sds:SDEG_0308 | -
ATP:D-glyceraldehyde 3-phosphotransferase | ATP + D-Glyceraldehyde <-> ADP + H+ + Glyceraldehyde3-phosphate | cytosol | 2.7.1.28 | llc:LACR_0250 | -
Fructose-1-Phosphate Kinase | ATP + D-fructose-1-phosphate <-> ADP + H+ + D-fructose-1,6-bisphosphate | cytosol | 2.7.1.56 | sds:SDEG_0812 | -
Protein-N(pai)-phosphohistidine:sugar N(pai)-phosphotransferase | D-Mannitol + Protein N-pros-phosphohistidine <-> 1-O-phosphonato-D-mannitol + Protein histidine | cytosol | 2.7.1.69 | dat:HRM2_08670 | -
D-Allose-6-Phosphate Aldose-Ketose-Isomerase | D-Allose 6-phosphate <-> Allulose 6-phosphate | cytosol | 5.3.1.- | sacz:AOT14_00350 | -
Mannose-1-Phosphate Guanylyltransferase | D-Mannose1-phosphate + GTP -> PPi + GDP-mannose | cytosol | 2.7.7.13 | hmc:HYPMC_1759 | -
beta-D-Fructan fructohydrolase | Levan + H2O <-> D-Fructose | cytosol | 3.2.1.80 | cpat:CLPA_c07400 | -

Genes: sds:SDEG_0336, sds:SDEG_0308, llc:LACR_0250, paet:NCTC13378_01994, sds:SDEG_0813, sda:GGS_0659, sds:SDEG_0683, ctyk:CTK_C03120, sdg:SDE12394_08925, ssb:SSUBM407_0391, sds:SDEG_0681, sdg:SDE12394_06370, sdg:SDE12394_08935, lzh:D1B17_12095, spy:SPy_1739, spy:SPy_1060, spz:M5005_Spy0782, sacz:AOT14_00350, sds:SDEG_1870, sdc:SDSE_1950, hmc:HYPMC_1759, cpat:CLPA_c07400, dat:HRM2_08670, sds:SDEG_0812

Subsystem: Fructose and mannose metabolism